Propanoate metabolism in an organism or community that the file does not name
Subsystem of bin12.fa_assembly.RAST.mdl (vicru93/Community-scale-metabolic-modelling-in-AD), a genome-scale metabolic model of an organism or community that the file does not name. It holds 3 reactions and 23 genes.
The model file names no subsystems; reactions are grouped by the subsystem or pathway that their identifiers have in BiGG, VMH, KEGG or MetaCyc, so a group may be only a fragment of its pathway.

1. Propionyladenylate:CoA propionyltransferase, EC 6.2.1.1, 6.2.1.17
   CoA + Propionyladenylate => AMP + H+ + Propionyl-CoA  (cytosol)
   Genes: bin12.fa_assembly.RAST.CDS.1282 and bin12.fa_assembly.RAST.CDS.698 and bin12.fa_assembly.RAST.CDS.1390_mRNA and bin12.fa_assembly.RAST.CDS.698_mRNA and bin12.fa_assembly.RAST.CDS.1436 and bin12.fa_assembly.RAST.CDS.1390 and bin12.fa_assembly.RAST.CDS.1436_mRNA and bin12.fa_assembly.RAST.CDS.2309_mRNA and bin12.fa_assembly.RAST.CDS.2310 and bin12.fa_assembly.RAST.CDS.2310_mRNA and bin12.fa_assembly.RAST.CDS.2309 and bin12.fa_assembly.RAST.CDS.1282_mRNA

2. Propane-1,3-diol:NAD+ 1-oxidoreductase, EC 1.1.1.1, 1.1.1.202
   NADH + H+ + Propanal <=> NAD + Optal  (cytosol)
   Genes: bin12.fa_assembly.RAST.CDS.1822

3. 2-oxobutanoate:ferredoxin 2-oxidoreductase (CoA-propanoylating), EC 1.2.7.2, 1.2.7.1
   CoA + 2-Oxobutyrate + 2 Oxidizedferredoxin => CO2 + H+ + Propionyl-CoA + 2 Reducedferredoxin  (cytosol)
   Genes: bin12.fa_assembly.RAST.CDS.2587 and bin12.fa_assembly.RAST.CDS.120_mRNA and bin12.fa_assembly.RAST.CDS.121 and bin12.fa_assembly.RAST.CDS.120 and bin12.fa_assembly.RAST.CDS.2587_mRNA and bin12.fa_assembly.RAST.CDS.121_mRNA and bin12.fa_assembly.RAST.CDS.2585 and bin12.fa_assembly.RAST.CDS.2585_mRNA and bin12.fa_assembly.RAST.CDS.2586_mRNA and bin12.fa_assembly.RAST.CDS.2586